One subsystem of 1238993.3 (emmamglass/PATHGENN), a genome-scale metabolic model of Mycoplasmoides pneumoniae M129-B7: 3 reactions and 1 gene.
The model file names no subsystems; reactions are grouped by the subsystem or pathway that their identifiers have in BiGG, VMH, KEGG or MetaCyc, so a group may be only a fragment of its pathway.
The model names genes by KEGG entries, such as phb:HYN04_09505. These are probably homologs, not this organism's own genes.

reaction | equation | compartment | EC | gene rule | PMID
2-phenyl-1,3-propanediol monocarbamate:NAD+ oxidoreductase | 2-Phenyl-1,3-propanediol monocarbamate + NAD <-> 3-Carbamoyl-2-phenylpropionaldehyde + NADH + H+ | cytosol | 1.1.1.1 | phb:HYN04_09505 | -
4-hydroxy-5-phenyltetrahydro-1,3-oxazin-2-one:NAD+ oxidoreductase | 4-Hydroxy-5-phenyltetrahydro-1,3-oxazin-2-one + NAD -> 5-Phenyl-1,3-oxazinane-2,4-dione + NADH + H+ | cytosol | 1.1.1.1 | phb:HYN04_09505 | -
alcophosphamide:NAD+ oxidoreductase | Aldophosphamide + NADH + H+ <-> Alcophosphamide + NAD | cytosol | 1.1.1.1 | phb:HYN04_09505 | -

Subsystem: Drug metabolism - cytochrome P450